A KEGG organism pathway
Organism: Klebsiella pneumoniae 34618 (Prokaryotes > Bacteria > Enterobacteria > Klebsiella) (part 3 of 11)
Genes are placed on KEGG's reference pathway by orthology. The organism may not use every step.

Reaction sequence 15
Step 8: Adenosine-GDP-cobinamide + alpha-Ribazole <=> Cobamide coenzyme. Cobamide coenzyme + GMP <=> Adenosine-GDP-cobinamide + alpha-Ribazole (R05223, EC 2.7.8.26). Catalysed by adenosylcobinamide-GDP ribazoletransferase: cobS (LI86_08775).

Reaction sequence 16
Step 1: Malonyl-[acyl-carrier protein] <=> Malonyl-[acp] methyl ester. S-Adenosyl-L-methionine + Malonyl-[acyl-carrier protein] <=> S-Adenosyl-L-homocysteine + Malonyl-[acp] methyl ester (R09543, EC 2.1.1.197). Catalysed by malonyl-CoA O-methyltransferase: LI86_18085.
Step 2: Malonyl-[acp] methyl ester <=> 3-Ketoglutaryl-[acp] methyl ester. Malonyl-[acp] methyl ester + Malonyl-[acyl-carrier protein] <=> 3-Ketoglutaryl-[acp] methyl ester + CO2 + Acyl-carrier protein (R10115, EC 2.3.1.179, 2.3.1.41). Catalysed by 3-oxoacyl-[acyl-carrier-protein] synthase I: LI86_07500; 3-oxoacyl-[acyl-carrier-protein] synthase II: LI86_12565, LI86_16605.
Step 3: 3-Ketoglutaryl-[acp] methyl ester <=> 3-Hydroxyglutaryl-[acp] methyl ester. 3-Ketoglutaryl-[acp] methyl ester + NADPH + H+ <=> 3-Hydroxyglutaryl-[acp] methyl ester + NADP+ (R10116, EC 1.1.1.100). Catalysed by 3-oxoacyl-[acyl-carrier protein] reductase: LI86_13010, fabG, LI86_19005, LI86_21360.
Step 4: 3-Hydroxyglutaryl-[acp] methyl ester <=> Enoylglutaryl-[acp] methyl ester. 3-Hydroxyglutaryl-[acp] methyl ester <=> Enoylglutaryl-[acp] methyl ester + H2O (R10117, EC 4.2.1.59). Catalysed by 3-hydroxyacyl-[acyl-carrier-protein] dehydratase: LI86_21720.
Step 5: Enoylglutaryl-[acp] methyl ester <=> Glutaryl-[acp] methyl ester. Enoylglutaryl-[acp] methyl ester + NADPH + H+ <=> Glutaryl-[acp] methyl ester + NADP+ (R10118, EC 1.3.1.10). Catalysed by enoyl-[acyl-carrier protein] reductase I: LI86_15540.
Step 6: Glutaryl-[acp] methyl ester <=> 3-Ketopimeloyl-[acp] methyl ester. Glutaryl-[acp] methyl ester + Malonyl-[acyl-carrier protein] <=> 3-Ketopimeloyl-[acp] methyl ester + CO2 + Acyl-carrier protein (R10119, EC 2.3.1.179, 2.3.1.41). Catalysed by 3-oxoacyl-[acyl-carrier-protein] synthase I: LI86_07500; 3-oxoacyl-[acyl-carrier-protein] synthase II: LI86_12565, LI86_16605.
Step 7: 3-Ketopimeloyl-[acp] methyl ester <=> 3-Hydroxypimeloyl-[acp] methyl ester. 3-Ketopimeloyl-[acp] methyl ester + NADPH + H+ <=> 3-Hydroxypimeloyl-[acp] methyl ester + NADP+ (R10120, EC 1.1.1.100). Catalysed by 3-oxoacyl-[acyl-carrier protein] reductase: LI86_13010, fabG, LI86_19005, LI86_21360.
Step 8: 3-Hydroxypimeloyl-[acp] methyl ester <=> Enoylpimeloyl-[acp] methyl ester. 3-Hydroxypimeloyl-[acp] methyl ester <=> Enoylpimeloyl-[acp] methyl ester + H2O (R10121, EC 4.2.1.59). Catalysed by 3-hydroxyacyl-[acyl-carrier-protein] dehydratase: LI86_21720.
Step 9: Enoylpimeloyl-[acp] methyl ester <=> Pimeloyl-[acyl-carrier protein] methyl ester. Enoylpimeloyl-[acp] methyl ester + NADPH + H+ <=> Pimeloyl-[acyl-carrier protein] methyl ester + NADP+ (R10122, EC 1.3.1.10). Catalysed by enoyl-[acyl-carrier protein] reductase I: LI86_15540.
Step 10: Pimeloyl-[acyl-carrier protein] methyl ester <=> Pimeloyl-[acyl-carrier protein]. Pimeloyl-[acyl-carrier protein] methyl ester + H2O <=> Pimeloyl-[acyl-carrier protein] + Methanol (R09725, EC 3.1.1.85). Catalysed by pimeloyl-[acyl-carrier protein] methyl ester esterase: LI86_01710.

Reaction sequence 17
Step 1: GTP <=> 2,5-Diamino-6-(5-phospho-D-ribosylamino)pyrimidin-4(3H)-one. GTP + 4 H2O <=> Formate + 2,5-Diamino-6-(5-phospho-D-ribosylamino)pyrimidin-4(3H)-one + 2 Orthophosphate (R00425, EC 3.5.4.25). Catalysed by GTP cyclohydrolase II: ribA (LI86_15605).
Step 2: 2,5-Diamino-6-(5-phospho-D-ribosylamino)pyrimidin-4(3H)-one <=> 5-Amino-6-(5'-phosphoribosylamino)uracil. 2,5-Diamino-6-(5-phospho-D-ribosylamino)pyrimidin-4(3H)-one + H2O <=> 5-Amino-6-(5'-phosphoribosylamino)uracil + Ammonia (R03459, EC 3.5.4.26). Catalysed by diaminohydroxyphosphoribosylaminopyrimidine deaminase / 5-amino-6-(5-phosphoribosylamino)uracil reductase: ribD (LI86_20775).
Step 3: 5-Amino-6-(5'-phosphoribosylamino)uracil <=> 5-Amino-6-(5'-phospho-D-ribitylamino)uracil. 5-Amino-6-(5'-phospho-D-ribitylamino)uracil + NADP+ <=> 5-Amino-6-(5'-phosphoribosylamino)uracil + NADPH + H+ (R03458, EC 1.1.1.193). Catalysed by diaminohydroxyphosphoribosylaminopyrimidine deaminase / 5-amino-6-(5-phosphoribosylamino)uracil reductase: ribD.
Step 4: 5-Amino-6-(5'-phospho-D-ribitylamino)uracil <=> 5-Amino-6-(1-D-ribitylamino)uracil. 5-Amino-6-(5'-phospho-D-ribitylamino)uracil + H2O <=> 5-Amino-6-(1-D-ribitylamino)uracil + Orthophosphate (R07280, EC 3.1.3.104). Catalysed by FMN hydrolase / 5-amino-6-(5-phospho-D-ribitylamino)uracil phosphatase: LI86_17685; FMN hydrolase / 5-amino-6-(5-phospho-D-ribitylamino)uracil phosphatase: LI86_25715.
Step 5: New starting compound: D-Ribulose 5-phosphate <=> L-3,4-Dihydroxybutan-2-one 4-phosphate. D-Ribulose 5-phosphate <=> L-3,4-Dihydroxybutan-2-one 4-phosphate + Formate (R07281, EC 4.1.99.12). Catalysed by 3,4-dihydroxy 2-butanone 4-phosphate synthase: ribB (LI86_03515).
Step 6: 5-Amino-6-(1-D-ribitylamino)uracil + L-3,4-Dihydroxybutan-2-one 4-phosphate <=> 6,7-Dimethyl-8-(D-ribityl)lumazine. 5-Amino-6-(1-D-ribitylamino)uracil + L-3,4-Dihydroxybutan-2-one 4-phosphate <=> 6,7-Dimethyl-8-(D-ribityl)lumazine + 2 H2O + Orthophosphate (R04457, EC 2.5.1.78). Catalysed by 6,7-dimethyl-8-ribityllumazine synthase: ribH (LI86_20770).
Step 7: 6,7-Dimethyl-8-(D-ribityl)lumazine <=> Riboflavin. 2 6,7-Dimethyl-8-(D-ribityl)lumazine <=> Riboflavin + 5-Amino-6-(1-D-ribitylamino)uracil (R00066, EC 2.5.1.9). Catalysed by riboflavin synthase: LI86_11365.
Step 8: Riboflavin <=> FMN. ATP + Riboflavin <=> ADP + FMN (R00549, EC 2.7.1.26). Catalysed by riboflavin kinase / FMN adenylyltransferase: LI86_22675.
Step 9: FMN <=> FAD. ATP + FMN <=> Diphosphate + FAD (R00161, EC 2.7.7.2). Catalysed by riboflavin kinase / FMN adenylyltransferase: LI86_22675.

Reaction sequence 18
Step 1: Chorismate <=> Isochorismate (R01717, EC 5.4.4.2). Catalysed by isochorismate synthase: LI86_19050; menaquinone-specific isochorismate synthase: LI86_07760.
Step 2: Isochorismate <=> 2-Succinyl-5-enolpyruvyl-6-hydroxy-3-cyclohexene-1-carboxylate. Isochorismate + 2-Oxoglutarate <=> 2-Succinyl-5-enolpyruvyl-6-hydroxy-3-cyclohexene-1-carboxylate + CO2 (R08165, EC 2.2.1.9). Catalysed by 2-succinyl-5-enolpyruvyl-6-hydroxy-3-cyclohexene-1-carboxylate synthase: LI86_07765.
Step 3: 2-Succinyl-5-enolpyruvyl-6-hydroxy-3-cyclohexene-1-carboxylate <=> (1R,6R)-6-Hydroxy-2-succinylcyclohexa-2,4-diene-1-carboxylate. 2-Succinyl-5-enolpyruvyl-6-hydroxy-3-cyclohexene-1-carboxylate <=> (1R,6R)-6-Hydroxy-2-succinylcyclohexa-2,4-diene-1-carboxylate + Pyruvate (R08166, EC 4.2.99.20). Catalysed by 2-succinyl-6-hydroxy-2,4-cyclohexadiene-1-carboxylate synthase: LI86_07770.
Step 4: (1R,6R)-6-Hydroxy-2-succinylcyclohexa-2,4-diene-1-carboxylate <=> 2-Succinylbenzoate. 2-Succinylbenzoate + H2O <=> (1R,6R)-6-Hydroxy-2-succinylcyclohexa-2,4-diene-1-carboxylate (R04031, EC 4.2.1.113). Catalysed by o-succinylbenzoate synthase: LI86_07780.
Step 5: 2-Succinylbenzoate <=> 2-Succinylbenzoyl-CoA. ATP + 2-Succinylbenzoate + CoA <=> AMP + Diphosphate + 2-Succinylbenzoyl-CoA (R04030, EC 6.2.1.26). Catalysed by o-succinylbenzoate---CoA ligase: LI86_07785.
Step 6: 2-Succinylbenzoyl-CoA <=> 1,4-Dihydroxy-2-naphthoyl-CoA. 2-Succinylbenzoyl-CoA <=> 1,4-Dihydroxy-2-naphthoyl-CoA + H2O (R07263, EC 4.1.3.36). Catalysed by naphthoate synthase: LI86_07775.
Step 7: 1,4-Dihydroxy-2-naphthoyl-CoA <=> 1,4-Dihydroxy-2-naphthoate. 1,4-Dihydroxy-2-naphthoyl-CoA + H2O <=> 1,4-Dihydroxy-2-naphthoate + CoA (R07262, EC 3.1.2.28). Catalysed by 1,4-dihydroxy-2-naphthoyl-CoA hydrolase: LI86_10565.
Step 8: 1,4-Dihydroxy-2-naphthoate + all-trans-Polyprenyl diphosphate <=> Demethylmenaquinol. all-trans-Polyprenyl diphosphate + 1,4-Dihydroxy-2-naphthoate <=> Demethylmenaquinol + Diphosphate + CO2 (R10757, EC 2.5.1.74). Catalysed by 1,4-dihydroxy-2-naphthoate polyprenyltransferase: LI86_26165.
Step 9: Demethylmenaquinol <=> Menaquinol. Demethylmenaquinol + S-Adenosyl-L-methionine <=> Menaquinol + S-Adenosyl-L-homocysteine (R09736, EC 2.1.1.163). Catalysed by demethylmenaquinone methyltransferase / 2-methoxy-6-polyprenyl-1,4-benzoquinol methylase: ubiE (LI86_25620).

Reaction sequence 19
Step 1: Chorismate <=> 4-Hydroxybenzoate. 4-Hydroxybenzoate + Pyruvate <=> Chorismate (R01302, EC 4.1.3.40). Catalysed by chorismate lyase: ubiC (LI86_25115).
Step 2: 4-Hydroxybenzoate + all-trans-Polyprenyl diphosphate <=> 4-Hydroxy-3-polyprenylbenzoate. all-trans-Polyprenyl diphosphate + 4-Hydroxybenzoate <=> 4-Hydroxy-3-polyprenylbenzoate + Diphosphate (R05000, EC 2.5.1.39). Catalysed by 4-hydroxybenzoate polyprenyltransferase: ubiA (LI86_25110).
Step 3: 4-Hydroxy-3-polyprenylbenzoate <=> 2-Polyprenylphenol. 2-Polyprenylphenol + CO2 <=> 4-Hydroxy-3-polyprenylbenzoate (R04985, EC 4.1.1.98). Catalysed by 4-hydroxy-3-polyprenylbenzoate decarboxylase: LI86_25575; flavin prenyltransferase: LI86_05605, LI86_07560.
Step 4: 2-Polyprenylphenol <=> 2-Polyprenyl-6-hydroxyphenol. 2-Polyprenylphenol + NADPH + H+ + Oxygen <=> 2-Polyprenyl-6-hydroxyphenol + NADP+ + H2O (R08768, EC 1.14.13.240). Catalysed by 2-polyprenylphenol 6-hydroxylase: LI86_04395.
Step 5: 2-Polyprenyl-6-hydroxyphenol <=> 2-Polyprenyl-6-methoxyphenol. 2-Polyprenyl-6-hydroxyphenol + S-Adenosyl-L-methionine <=> 2-Polyprenyl-6-methoxyphenol + S-Adenosyl-L-homocysteine (R08769, EC 2.1.1.222). Catalysed by 2-polyprenyl-6-hydroxyphenyl methylase / 3-demethylubiquinone-9 3-methyltransferase: LI86_07875.
Step 6: 2-Polyprenyl-6-methoxyphenol <=> 2-Methoxy-6-all-trans-polyprenyl-1,4-benzoquinol. 2-Polyprenyl-6-methoxyphenol + Oxygen <=> 2-Methoxy-6-all-trans-polyprenyl-1,4-benzoquinol + H2O (R12658, EC 1.14.13.-). Catalysed by 2-octaprenyl-6-methoxyphenol hydroxylase: LI86_04390.
Step 7: 2-Methoxy-6-all-trans-polyprenyl-1,4-benzoquinol <=> 5-Methoxy-2-methyl-3-(all-trans-polyprenyl)benzene-1,4-diol. S-Adenosyl-L-methionine + 2-Methoxy-6-all-trans-polyprenyl-1,4-benzoquinol <=> S-Adenosyl-L-homocysteine + 5-Methoxy-2-methyl-3-(all-trans-polyprenyl)benzene-1,4-diol (R09737, EC 2.1.1.201). Catalysed by demethylmenaquinone methyltransferase / 2-methoxy-6-polyprenyl-1,4-benzoquinol methylase: ubiE.
Step 8: 5-Methoxy-2-methyl-3-(all-trans-polyprenyl)benzene-1,4-diol <=> 3-Demethylubiquinol. 5-Methoxy-2-methyl-3-(all-trans-polyprenyl)benzene-1,4-diol + Reduced acceptor + Oxygen <=> 3-Demethylubiquinol + Acceptor + H2O (R12067, EC 1.14.99.60). Catalysed by 3-demethoxyubiquinol 3-hydroxylase: ubiF (LI86_18655).
Step 9: 3-Demethylubiquinol <=> Ubiquinol. S-Adenosyl-L-methionine + 3-Demethylubiquinol <=> S-Adenosyl-L-homocysteine + Ubiquinol (R12657, EC 2.1.1.64). Catalysed by 2-polyprenyl-6-hydroxyphenyl methylase / 3-demethylubiquinone-9 3-methyltransferase: LI86_07875.

Reaction sequence 20
Step 1: D-Glyceraldehyde 3-phosphate + Pyruvate <=> 1-Deoxy-D-xylulose 5-phosphate. Pyruvate + D-Glyceraldehyde 3-phosphate <=> 1-Deoxy-D-xylulose 5-phosphate + CO2 (R05636, EC 2.2.1.7). Catalysed by 1-deoxy-D-xylulose-5-phosphate synthase: LI86_20745.
Step 2: 1-Deoxy-D-xylulose 5-phosphate <=> 2-C-Methyl-D-erythritol 4-phosphate. 2-C-Methyl-D-erythritol 4-phosphate + NADP+ <=> 1-Deoxy-D-xylulose 5-phosphate + NADPH + H+ (R05688, EC 1.1.1.267). Catalysed by 1-deoxy-D-xylulose-5-phosphate reductoisomerase: LI86_21755.
Step 3: 2-C-Methyl-D-erythritol 4-phosphate <=> 4-(Cytidine 5'-diphospho)-2-C-methyl-D-erythritol. 2-C-Methyl-D-erythritol 4-phosphate + CTP <=> 4-(Cytidine 5'-diphospho)-2-C-methyl-D-erythritol + Diphosphate (R05633, EC 2.7.7.60). Catalysed by 2-C-methyl-D-erythritol 4-phosphate cytidylyltransferase: LI86_05550.
Step 4: 4-(Cytidine 5'-diphospho)-2-C-methyl-D-erythritol <=> 2-Phospho-4-(cytidine 5'-diphospho)-2-C-methyl-D-erythritol. 4-(Cytidine 5'-diphospho)-2-C-methyl-D-erythritol + ATP <=> 2-Phospho-4-(cytidine 5'-diphospho)-2-C-methyl-D-erythritol + ADP (R05634, EC 2.7.1.148). Catalysed by 4-diphosphocytidyl-2-C-methyl-D-erythritol kinase: LI86_10130.
Step 5: 2-Phospho-4-(cytidine 5'-diphospho)-2-C-methyl-D-erythritol <=> 2-C-Methyl-D-erythritol 2,4-cyclodiphosphate. 2-Phospho-4-(cytidine 5'-diphospho)-2-C-methyl-D-erythritol <=> 2-C-Methyl-D-erythritol 2,4-cyclodiphosphate + CMP (R05637, EC 4.6.1.12). Catalysed by 2-C-methyl-D-erythritol 2,4-cyclodiphosphate synthase: ispF (LI86_05555).
Step 6: 2-C-Methyl-D-erythritol 2,4-cyclodiphosphate <=> 1-Hydroxy-2-methyl-2-butenyl 4-diphosphate. 2-C-Methyl-D-erythritol 2,4-cyclodiphosphate + 2 Reduced ferredoxin <=> 1-Hydroxy-2-methyl-2-butenyl 4-diphosphate + H2O + 2 Oxidized ferredoxin (R08689, EC 1.17.7.1). Catalysed by (E)-4-hydroxy-3-methylbut-2-enyl-diphosphate synthase: LI86_06815. Alternatively: 1-Hydroxy-2-methyl-2-butenyl 4-diphosphate + H2O + Oxidized flavodoxin <=> 2-C-Methyl-D-erythritol 2,4-cyclodiphosphate + Reduced flavodoxin (R10859, EC 1.17.7.3). Catalysed by (E)-4-hydroxy-3-methylbut-2-enyl-diphosphate synthase: LI86_06815.
Step 7: 1-Hydroxy-2-methyl-2-butenyl 4-diphosphate <=> Isopentenyl diphosphate. 1-Hydroxy-2-methyl-2-butenyl 4-diphosphate + 2 Reduced ferredoxin + 2 H+ <=> Isopentenyl diphosphate + 2 Oxidized ferredoxin + H2O (R05884, EC 1.17.7.4). Catalysed by 4-hydroxy-3-methylbut-2-en-1-yl diphosphate reductase: ispH (LI86_22655).
Step 8: Isopentenyl diphosphate <=> Dimethylallyl diphosphate (R01123, EC 5.3.3.2). Catalysed by isopentenyl-diphosphate Delta-isomerase: LI86_04505.

Reaction sequence 21
Step 1: Phenylacetic acid <=> Phenylacetyl-CoA. ATP + Phenylacetic acid + CoA <=> AMP + Diphosphate + Phenylacetyl-CoA (R02539, EC 6.2.1.30). Catalysed by phenylacetate-CoA ligase: LI86_14230.
Step 2: Phenylacetyl-CoA <=> 2-(1,2-Epoxy-1,2-dihydrophenyl)acetyl-CoA. Phenylacetyl-CoA + Oxygen + NADPH + H+ <=> 2-(1,2-Epoxy-1,2-dihydrophenyl)acetyl-CoA + H2O + NADP+ (R09838, EC 1.14.13.149). Catalysed by ring-1,2-phenylacetyl-CoA epoxidase subunit PaaA: paaA (LI86_14280); ring-1,2-phenylacetyl-CoA epoxidase subunit PaaB: paaB (LI86_14275); ring-1,2-phenylacetyl-CoA epoxidase subunit PaaC: LI86_14270; ring-1,2-phenylacetyl-CoA epoxidase subunit PaaD: LI86_14265; ring-1,2-phenylacetyl-CoA epoxidase subunit PaaE: LI86_14260.
Step 3: 2-(1,2-Epoxy-1,2-dihydrophenyl)acetyl-CoA <=> 2-Oxepin-2(3H)-ylideneacetyl-CoA (R09837, EC 5.3.3.18). Catalysed by 2-(1,2-epoxy-1,2-dihydrophenyl)acetyl-CoA isomerase: LI86_14250.
Step 4: 2-Oxepin-2(3H)-ylideneacetyl-CoA <=> 3-Oxo-5,6-dehydrosuberyl-CoA semialdehyde. 2-Oxepin-2(3H)-ylideneacetyl-CoA + H2O <=> 3-Oxo-5,6-dehydrosuberyl-CoA semialdehyde (R09836, EC 3.3.2.12). Catalysed by oxepin-CoA hydrolase / 3-oxo-5,6-dehydrosuberyl-CoA semialdehyde dehydrogenase: LI86_14285.
Step 5: 3-Oxo-5,6-dehydrosuberyl-CoA semialdehyde <=> 3-Oxo-5,6-dehydrosuberyl-CoA. 3-Oxo-5,6-dehydrosuberyl-CoA semialdehyde + NADP+ + H2O <=> 3-Oxo-5,6-dehydrosuberyl-CoA + NADPH + H+ (R09820, EC 1.2.1.91). Catalysed by oxepin-CoA hydrolase / 3-oxo-5,6-dehydrosuberyl-CoA semialdehyde dehydrogenase: LI86_14285.
Step 6: 3-Oxo-5,6-dehydrosuberyl-CoA <=> 5-Carboxy-2-pentenoyl-CoA. 3-Oxo-5,6-dehydrosuberyl-CoA + CoA <=> 5-Carboxy-2-pentenoyl-CoA + Acetyl-CoA (R09839, EC 2.3.1.223). Catalysed by 3-oxo-5,6-didehydrosuberyl-CoA/3-oxoadipyl-CoA thiolase: LI86_14235; 2-(1,2-epoxy-1,2-dihydrophenyl)acetyl-CoA isomerase: LI86_14250.
Step 7: 5-Carboxy-2-pentenoyl-CoA <=> (3S)-3-Hydroxyadipyl-CoA. 5-Carboxy-2-pentenoyl-CoA + H2O <=> (3S)-3-Hydroxyadipyl-CoA (R06942, EC 4.2.1.17). Catalysed by enoyl-CoA hydratase: LI86_14255; 3-hydroxyacyl-CoA dehydrogenase / enoyl-CoA hydratase / 3-hydroxybutyryl-CoA epimerase: fadJ; 3-hydroxyacyl-CoA dehydrogenase / enoyl-CoA hydratase / 3-hydroxybutyryl-CoA epimerase / enoyl-CoA isomerase: fadB.
Step 8: (3S)-3-Hydroxyadipyl-CoA <=> 3-Oxoadipyl-CoA. (3S)-3-Hydroxyadipyl-CoA + NAD+ <=> 3-Oxoadipyl-CoA + NADH + H+ (R06941, EC 1.1.1.157, 1.1.1.35). Catalysed by 3-hydroxybutyryl-CoA dehydrogenase: LI86_11095, LI86_14245; 3-hydroxyacyl-CoA dehydrogenase / enoyl-CoA hydratase / 3-hydroxybutyryl-CoA epimerase: fadJ; 3-hydroxyacyl-CoA dehydrogenase / enoyl-CoA hydratase / 3-hydroxybutyryl-CoA epimerase / enoyl-CoA isomerase: fadB.
Step 9: 3-Oxoadipyl-CoA <=> Succinyl-CoA. Succinyl-CoA + Acetyl-CoA <=> CoA + 3-Oxoadipyl-CoA (R00829, EC 2.3.1.16, 2.3.1.174). Catalysed by acetyl-CoA acyltransferase: fadI, fadA; 3-oxo-5,6-didehydrosuberyl-CoA/3-oxoadipyl-CoA thiolase: LI86_14235.

Reaction sequence 22 (genes listed for only part of it)
Step 1: Sulfur-carrier protein <=> Adenylyl-[sulfur-carrier protein]. Sulfur-carrier protein + ATP <=> Adenylyl-[sulfur-carrier protein] + Diphosphate (R07459, EC 2.7.7.73). Catalysed by sulfur carrier protein ThiS adenylyltransferase: LI86_25390.
Step 2: Adenylyl-[sulfur-carrier protein] <=> Thiocarboxy-[sulfur-carrier protein]. [Enzyme]-S-sulfanylcysteine + Adenylyl-[sulfur-carrier protein] + Reduced acceptor <=> AMP + Thiocarboxy-[sulfur-carrier protein] + [Enzyme]-cysteine + Acceptor (R07461, EC 2.8.1.4). Catalysed by tRNA uracil 4-sulfurtransferase: LI86_20730.
Step 3: New starting compound: L-Tyrosine <=> Iminoglycine. L-Tyrosine + S-Adenosyl-L-methionine + Reduced acceptor <=> Iminoglycine + 4-Cresol + 5'-Deoxyadenosine + L-Methionine + Acceptor (R10246, EC 4.1.99.19). Catalysed by 2-iminoacetate synthase: thiH (LI86_25405).
Step 4: 1-Deoxy-D-xylulose 5-phosphate + Iminoglycine + Thiocarboxy-[sulfur-carrier protein] <=> 2-[(2R,5Z)-2-Carboxy-4-methylthiazol-5(2H)-ylidene]ethyl phosphate. 1-Deoxy-D-xylulose 5-phosphate + Iminoglycine + Thiocarboxy-[sulfur-carrier protein] <=> 2-[(2R,5Z)-2-Carboxy-4-methylthiazol-5(2H)-ylidene]ethyl phosphate + Sulfur-carrier protein + 2 H2O (R10247, EC 2.8.1.10). Catalysed by thiazole synthase: LI86_25400.
Step 5: 2-[(2R,5Z)-2-Carboxy-4-methylthiazol-5(2H)-ylidene]ethyl phosphate <=> 2-(2-Carboxy-4-methylthiazol-5-yl)ethyl phosphate. Reaction R09977. No gene is listed for this step.
Step 6: New starting compound: Aminoimidazole ribotide <=> 4-Amino-2-methyl-5-(phosphooxymethyl)pyrimidine. Aminoimidazole ribotide + S-Adenosyl-L-methionine <=> 4-Amino-2-methyl-5-(phosphooxymethyl)pyrimidine + 5'-Deoxyadenosine + L-Methionine + Formate + CO (R03472, EC 4.1.99.17). Catalysed by phosphomethylpyrimidine synthase: LI86_25380.
Step 7: 4-Amino-2-methyl-5-(phosphooxymethyl)pyrimidine <=> 4-Amino-5-hydroxymethyl-2-methylpyrimidine diphosphate. ATP + 4-Amino-2-methyl-5-(phosphooxymethyl)pyrimidine <=> ADP + 4-Amino-5-hydroxymethyl-2-methylpyrimidine diphosphate (R04509, EC 2.7.4.7). Catalysed by hydroxymethylpyrimidine/phosphomethylpyrimidine kinase: LI86_08355.
Step 8: 4-Amino-5-hydroxymethyl-2-methylpyrimidine diphosphate + 2-(2-Carboxy-4-methylthiazol-5-yl)ethyl phosphate <=> Thiamin monophosphate. 4-Amino-5-hydroxymethyl-2-methylpyrimidine diphosphate + 2-(2-Carboxy-4-methylthiazol-5-yl)ethyl phosphate <=> Thiamin monophosphate + Diphosphate + CO2 (R10712, EC 2.5.1.3). Catalysed by thiamine-phosphate pyrophosphorylase: LI86_25385.
Step 9: Thiamin monophosphate <=> Thiamin diphosphate. ATP + Thiamin monophosphate <=> ADP + Thiamin diphosphate (R00617, EC 2.7.4.16). Catalysed by thiamine-monophosphate kinase: LI86_20760.

Reaction sequence 23
Step 1: ADP <=> dADP. dADP + Thioredoxin disulfide + H2O <=> Thioredoxin + ADP (R02017, EC 1.17.4.1). Catalysed by ribonucleoside-diphosphate reductase alpha chain: LI86_06085, LI86_07870; ribonucleoside-diphosphate reductase beta chain: LI86_06080, LI86_07865.
Step 2: dADP <=> dATP. ATP + dADP <=> ADP + dATP (R01137, EC 2.7.4.6). Catalysed by nucleoside-diphosphate kinase: LI86_06800.
Step 3: New starting compound: GDP <=> dGDP. dGDP + Thioredoxin disulfide + H2O <=> GDP + Thioredoxin (R02019, EC 1.17.4.1). Catalysed by ribonucleoside-diphosphate reductase alpha chain: LI86_06085, LI86_07870; ribonucleoside-diphosphate reductase beta chain: LI86_06080, LI86_07865.
Step 4: dGDP <=> dGTP. ATP + dGDP <=> ADP + dGTP (R01857, EC 2.7.4.6). Catalysed by nucleoside-diphosphate kinase: LI86_06800.
Step 5: New starting compound: CDP <=> dCDP. dCDP + Thioredoxin disulfide + H2O <=> Thioredoxin + CDP (R02024, EC 1.17.4.1). Catalysed by ribonucleoside-diphosphate reductase alpha chain: LI86_06085, LI86_07870; ribonucleoside-diphosphate reductase beta chain: LI86_06080, LI86_07865.
Step 6: dCDP <=> dCTP. ATP + dCDP <=> ADP + dCTP (R02326, EC 2.7.4.6). Catalysed by nucleoside-diphosphate kinase: LI86_06800.
Step 7: New starting compound: UDP <=> dUDP. dUDP + Thioredoxin disulfide + H2O <=> Thioredoxin + UDP (R02018, EC 1.17.4.1). Catalysed by ribonucleoside-diphosphate reductase alpha chain: LI86_06085, LI86_07870; ribonucleoside-diphosphate reductase beta chain: LI86_06080, LI86_07865.
Step 8: dUDP <=> dUTP. ATP + dUDP <=> ADP + dUTP (R02331, EC 2.7.4.6). Catalysed by nucleoside-diphosphate kinase: LI86_06800.

Reaction sequence 24
Step 1: Oxaloacetate <=> Phosphoenolpyruvate. ATP + Oxaloacetate <=> ADP + Phosphoenolpyruvate + CO2 (R00341, EC 4.1.1.49). Catalysed by phosphoenolpyruvate carboxykinase (ATP): LI86_01755, LI86_09880.
Step 2: Phosphoenolpyruvate <=> 2-Phospho-D-glycerate. Reaction R00658 (eno), as in step 9 of reaction sequence 12.
Step 3: 2-Phospho-D-glycerate <=> 3-Phospho-D-glycerate. Reaction R01518 (gpmA, LI86_00785, LI86_22810), as in step 8 of reaction sequence 12.
Step 4: 3-Phospho-D-glycerate <=> 3-Phospho-D-glyceroyl phosphate. Reaction R01512 (LI86_04320), as in step 7 of reaction sequence 12.
Step 5: 3-Phospho-D-glyceroyl phosphate <=> D-Glyceraldehyde 3-phosphate. Reaction R01061 (LI86_12930, LI86_14105, LI86_16085), as in step 6 of reaction sequence 12.
Step 6: D-Glyceraldehyde 3-phosphate <=> Glycerone phosphate. Reaction R01015 (LI86_00540), as in step 5 of reaction sequence 12.
Step 7: Glycerone phosphate + D-Glyceraldehyde 3-phosphate <=> D-Fructose 1,6-bisphosphate. Reaction R01068 (LI86_04325, LI86_20870, LI86_26315, LI86_08360), as in step 4 of reaction sequence 12.
Step 8: D-Fructose 1,6-bisphosphate <=> D-Fructose 6-phosphate. D-Fructose 1,6-bisphosphate + H2O <=> D-Fructose 6-phosphate + Orthophosphate (R00762, EC 3.1.3.11). Catalysed by fructose-1,6-bisphosphatase II: LI86_00560; fructose-1,6-bisphosphatase I: LI86_24025.

Reaction sequence 25
Step 1: Benzoate <=> (1R,6S)-1,6-Dihydroxycyclohexa-2,4-diene-1-carboxylate. Benzoate + NADH + H+ + Oxygen <=> (1R,6S)-1,6-Dihydroxycyclohexa-2,4-diene-1-carboxylate + NAD+ (R05621, EC 1.14.12.10). Catalysed by benzoate/toluate 1,2-dioxygenase subunit alpha: LI86_12035; benzoate/toluate 1,2-dioxygenase subunit beta: LI86_12040; benzoate/toluate 1,2-dioxygenase reductase component: LI86_12045.
Step 2: (1R,6S)-1,6-Dihydroxycyclohexa-2,4-diene-1-carboxylate <=> Catechol. (1R,6S)-1,6-Dihydroxycyclohexa-2,4-diene-1-carboxylate + NAD+ <=> Catechol + NADH + CO2 + H+ (R00813, EC 1.3.1.25). Catalysed by dihydroxycyclohexadiene carboxylate dehydrogenase: benD (LI86_12050).
Step 3: New starting compound: Toluate <=> cis-1,2-Dihydroxy-4-methylcyclohexa-3,5-diene-1-carboxylate. Toluate + Oxygen + NADH + H+ <=> cis-1,2-Dihydroxy-4-methylcyclohexa-3,5-diene-1-carboxylate + NAD+ (R05290, EC 1.14.12.-). Catalysed by benzoate/toluate 1,2-dioxygenase subunit alpha: LI86_12035; benzoate/toluate 1,2-dioxygenase subunit beta: LI86_12040; benzoate/toluate 1,2-dioxygenase reductase component: LI86_12045.
Step 4: cis-1,2-Dihydroxy-4-methylcyclohexa-3,5-diene-1-carboxylate <=> 4-Methylcatechol. cis-1,2-Dihydroxy-4-methylcyclohexa-3,5-diene-1-carboxylate + NAD+ <=> 4-Methylcatechol + CO2 + NADH + H+ (R05292, EC 1.3.1.67). Catalysed by dihydroxycyclohexadiene carboxylate dehydrogenase: benD.
Step 5: New starting compound: o-Toluate <=> 1,2-Dihydroxy-6-methylcyclohexa-3,5-dienecarboxylate. o-Toluate + Oxygen + NADH + H+ <=> 1,2-Dihydroxy-6-methylcyclohexa-3,5-dienecarboxylate + NAD+ (R05428, EC 1.14.12.-). Catalysed by benzoate/toluate 1,2-dioxygenase subunit alpha: LI86_12035; benzoate/toluate 1,2-dioxygenase subunit beta: LI86_12040; benzoate/toluate 1,2-dioxygenase reductase component: LI86_12045.
Step 6: 1,2-Dihydroxy-6-methylcyclohexa-3,5-dienecarboxylate <=> 2,3-Dihydroxytoluene. 1,2-Dihydroxy-6-methylcyclohexa-3,5-dienecarboxylate + NAD+ <=> 2,3-Dihydroxytoluene + NADH + CO2 + H+ (R05314, EC 1.3.1.68). Catalysed by dihydroxycyclohexadiene carboxylate dehydrogenase: benD.
Step 7: New starting compound: m-Methylbenzoate <=> 1,6-Dihydroxy-5-methylcyclohexa-2,4-dienecarboxylate. m-Methylbenzoate + NADH + Oxygen + H+ <=> 1,6-Dihydroxy-5-methylcyclohexa-2,4-dienecarboxylate + NAD+ (R05665, EC 1.14.12.-). Catalysed by benzoate/toluate 1,2-dioxygenase subunit alpha: LI86_12035; benzoate/toluate 1,2-dioxygenase subunit beta: LI86_12040; benzoate/toluate 1,2-dioxygenase reductase component: LI86_12045.
Step 8: 1,6-Dihydroxy-5-methylcyclohexa-2,4-dienecarboxylate <=> 2,3-Dihydroxytoluene. 1,6-Dihydroxy-5-methylcyclohexa-2,4-dienecarboxylate + NAD+ <=> 2,3-Dihydroxytoluene + CO2 + NADH + H+ (R05309, EC 1.3.1.-). Catalysed by dihydroxycyclohexadiene carboxylate dehydrogenase: benD.

Reaction sequence 26
Step 1: L-Glutamyl-tRNA(Glu) <=> (S)-4-Amino-5-oxopentanoate. Reaction R04109 (hemA), as in step 2 of reaction sequence 9.
Step 2: (S)-4-Amino-5-oxopentanoate <=> 5-Aminolevulinate. Reaction R02272 (LI86_21840), as in step 3 of reaction sequence 9.
Step 3: 5-Aminolevulinate <=> Porphobilinogen. Reaction R00036 (LI86_21035), as in step 4 of reaction sequence 9.
Step 4: Porphobilinogen <=> Hydroxymethylbilane. Reaction R00084 (hemC), as in step 5 of reaction sequence 9.
Step 5: Hydroxymethylbilane <=> Uroporphyrinogen III. Reaction R03165 (hemD), as in step 6 of reaction sequence 9.
Step 6: Uroporphyrinogen III <=> Precorrin 2. 2 S-Adenosyl-L-methionine + Uroporphyrinogen III <=> 2 S-Adenosyl-L-homocysteine + Precorrin 2 (R03194, EC 2.1.1.107). Catalysed by uroporphyrin-III C-methyltransferase / precorrin-2 dehydrogenase / sirohydrochlorin ferrochelatase: cysG (LI86_01855), LI86_05520; uroporphyrin-III C-methyltransferase: LI86_25765.
Step 7: Precorrin 2 <=> Sirohydrochlorin. Precorrin 2 + NAD+ <=> Sirohydrochlorin + NADH + H+ (R03947, EC 1.3.1.76). Catalysed by uroporphyrin-III C-methyltransferase / precorrin-2 dehydrogenase / sirohydrochlorin ferrochelatase: cysG, LI86_05520.
Step 8: Sirohydrochlorin <=> Siroheme. Siroheme + 2 H+ <=> Fe2+ + Sirohydrochlorin (R02864, EC 4.99.1.4). Catalysed by uroporphyrin-III C-methyltransferase / precorrin-2 dehydrogenase / sirohydrochlorin ferrochelatase: cysG, LI86_05520.

Reaction sequence 27
Step 1: Chorismate <=> 4-Hydroxybenzoate. Reaction R01302 (ubiC), as in step 1 of reaction sequence 19.
Step 2: 4-Hydroxybenzoate + all-trans-Polyprenyl diphosphate <=> 4-Hydroxy-3-polyprenylbenzoate. Reaction R05000 (ubiA), as in step 2 of reaction sequence 19.
Step 3: 4-Hydroxy-3-polyprenylbenzoate <=> 2-Polyprenylphenol. Reaction R04985 (LI86_25575, LI86_05605, LI86_07560), as in step 3 of reaction sequence 19.
Step 4: 2-Polyprenylphenol <=> 2-Polyprenyl-6-hydroxyphenol. 2-Polyprenylphenol + Prephenate + Acceptor <=> 2-Polyprenyl-6-hydroxyphenol + Phenylpyruvate + CO2 + Reduced acceptor (R13439, EC 1.97.1.15). Catalysed by 2-(all-trans-polyprenyl)phenol 6-hydroxylase (prephenate) UbiU: LI86_02900; 2-(all-trans-polyprenyl)phenol 6-hydroxylase (prephenate) UbiV: LI86_02895.
Step 5: 2-Polyprenyl-6-hydroxyphenol <=> 2-Polyprenyl-6-methoxyphenol. Reaction R08769 (LI86_07875), as in step 5 of reaction sequence 19.
Step 6: 2-Polyprenyl-6-methoxyphenol <=> 2-Methoxy-6-all-trans-polyprenyl-1,4-benzoquinol. 2-Polyprenyl-6-methoxyphenol + Prephenate + Acceptor <=> 2-Methoxy-6-all-trans-polyprenyl-1,4-benzoquinol + Phenylpyruvate + CO2 + Reduced acceptor (R13440, EC 1.97.1.15). Catalysed by 2-(all-trans-polyprenyl)phenol 6-hydroxylase (prephenate) UbiU: LI86_02900; 2-(all-trans-polyprenyl)phenol 6-hydroxylase (prephenate) UbiV: LI86_02895.
Step 7: 2-Methoxy-6-all-trans-polyprenyl-1,4-benzoquinol <=> 5-Methoxy-2-methyl-3-(all-trans-polyprenyl)benzene-1,4-diol. Reaction R09737 (ubiE), as in step 7 of reaction sequence 19.

Name of this pathway: Metabolic pathways - Klebsiella pneumoniae 34618
KEGG pathway kpnu01100
